23_shewanella_colwelliana_gca_001735525 (hariszaf/metabolic_toy_model): Glycerophospholipid metabolism
Organism: an organism or community that the file does not name
6 reactions and 4 genes.
The model file names no subsystems; reactions are grouped by the subsystem or pathway that their identifiers have in BiGG, VMH, KEGG or MetaCyc, so a group may be only a fragment of its pathway.

reaction | equation | compartment | EC | gene rule | PMID
rxn00758_c0: sn-Glycero-3-phosphocholine glycerophosphohydrolase | H2O + Glycerophosphocholine => H+ + Glycerol-3-phosphate + Choline | cytosol | 3.1.4.2, 3.1.4.46 | ENSB:ECNEgGppkJoUMNJ | -
rxn00612_c0: sn-Glycerol-3-phosphate:NADP+ 2-oxidoreductase | NADP + Glycerol-3-phosphate <=> NADPH + H+ + Glycerone-phosphate | cytosol | 1.1.1.94 | ENSB:toovYu9OQ2rHdyc | -
rxn00611_c0: sn-Glycerol-3-phosphate:NAD+ 2-oxidoreductase | NAD + Glycerol-3-phosphate <=> NADH + H+ + Glycerone-phosphate | cytosol | 1.1.1.8, 1.1.1.94 | ENSB:toovYu9OQ2rHdyc | -
rxn00616_c0: sn-Glycerol-3-phosphate:(acceptor) 2-oxidoreductase | FAD + H+ + Glycerol-3-phosphate <=> Glycerone-phosphate + FADH2 | cytosol | 1.1.5.3, 1.1.99.5 | ENSB:2-UjBLpagmyiEJ1 | -
rxn00621_c0: CTP:sn-glycerol-3-phosphate cytidylyltransferase | CTP + Glycerol-3-phosphate => PPi + CDPglycerol | cytosol | 2.7.7.39 | ENSB:Mxf5hsb7ypSb9Kz | -
rxn01073_c0: sn-Glycero-3-phosphoethanolamine glycerophosphohydrolase | H2O + Glycerophosphoethanolamine => H+ + Glycerol-3-phosphate + Aminoethanol | cytosol | 3.1.4.2, 3.1.4.46 | ENSB:ECNEgGppkJoUMNJ | -